# Sulfur cycle - Geobacillus lituanicus
KEGG pathway gli01320
Organism: Geobacillus lituanicus (Prokaryotes > Bacteria > Bacilli > Geobacillus)
Genes are placed on KEGG's reference pathway by orthology. The organism may not use every step.
Class: Pathway map

Assimilatory sulfate reduction, sulfate => H2S (module M00176, complete in this genome)
Step 1: Sulfate => Adenylyl sulfate. ATP + Sulfate <=> Diphosphate + Adenylyl sulfate (R00529, EC 2.7.7.4). Catalysed by sulfate adenylyltransferase: GLN3_12530.
Step 2: Adenylyl sulfate => 3'-Phosphoadenylyl sulfate. ATP + Adenylyl sulfate <=> ADP + 3'-Phosphoadenylyl sulfate (R00509, EC 2.7.1.25). Catalysed by adenylylsulfate kinase: GLN3_12525.
Step 3: 3'-Phosphoadenylyl sulfate => Sulfite. Thioredoxin + 3'-Phosphoadenylyl sulfate <=> Thioredoxin disulfide + Sulfite + Adenosine 3',5'-bisphosphate (R02021, EC 1.8.4.8). Catalysed by phosphoadenosine phosphosulfate reductase: GLN3_12540.
Step 4: Sulfite => Hydrogen sulfide. Hydrogen sulfide + 3 NADP+ + 3 H2O <=> Sulfite + 3 NADPH + 3 H+ (R00858, EC 1.8.1.2). Catalysed by sulfite reductase (NADPH) flavoprotein alpha-component: GLN3_00465; sulfite reductase (NADPH) hemoprotein beta-component: GLN3_00470.

Further reactions
  Hydrogen sulfide => L-Cysteine. O-Acetyl-L-serine + Hydrogen sulfide <=> L-Cysteine + Acetate (R00897, EC 2.5.1.47). Catalysed by cysteine synthase: GLN3_01010, GLN3_10565.

Other genes on the map
  GLN3_03565: Crp/Fnr family transcriptional regulator [K16937; EC 1.8.5.2]

Modules complete in this genome
  Cysteine biosynthesis, serine => cysteine (M00021)
  Assimilatory sulfate reduction, sulfate => H2S (M00176)
